Pathway: Vancomycin resistance - Roseateles sp. MS654
KEGG pathway roj01502
Organism: Roseateles sp. MS654 (Prokaryotes > Bacteria > Betaproteobacteria > Roseateles)
Genes are placed on KEGG's reference pathway by orthology. The organism may not use every step.
Only part of this genome's gene assignments is listed here.
Class: Human Diseases > Drug resistance: antimicrobial

Vancomycin (VCM) is a glycopeptide antibiotic agent that inhibits the synthesis of peptidolgycan in the production of bacterial cell walls. It is active in most Gram-positive bacteria and acts by binding to the D-Ala-D-Ala C-terminus of pentapeptide, thus blocking the addition of subunits to the peptidoglycan backbone. The resistance to VCM was first described among enterococci in the late 1980s in Europe. Subsequently, vancomycin-resistant enteococci (VRE) have been observed in many countries. The genes encoding resistance are carried on plasmids that can tranfer themselves from cell to cell and on tranponsons that can jump from plamids to the chromosome. Up to now, at least six resistance operon types are characterized, namely VanA, VanB, VanC, VanD, VanE and VanG. The VanA and VanB operons are detected on plasmids or in the chromosome, whereas the rest are found in the chromosome. In addition, Streptomyces, which is non-pathogenic, non-glycopeptide-producing actinomycete, also shows high-level resistance to VCM. In Streptomyces, novel genes (vanK and vanJ) are characterized with no counterparts found in the resistance clusters of pathogenic bacteria. The expression of vancomycin resistance pathway is induced by the VanS-VanR two component system, and D-Ala-D-Lac or D-Ala-D-Ser dipsipeptides are formed in place of D-Ala-D-Ala dipeptide. Thus, VCM cannot bind to pentadepsipeptide[D-Lac] or pentadepsipeptide[D-Ser]. The D-Ala-D-Lac variation shows high levels of resistance to VCM, especially in VanA type, wheras the D-Ala-D-Ser variation shows low levels of resistance. The modified pepidoglycan can interact with cross-linking enzymes (PBPs), thus cell wall is successfully formed.

Genes
alr (ACO228_19475): alanine racemase [K01775; EC 5.1.1.1]
murG (ACO228_12395): UDP-N-acetylglucosamine--N-acetylmuramyl-(pentapeptide) pyrophosphoryl-undecaprenol N-acetylglucosamine transferase [K02563; EC 2.4.1.227]
